Cysteine and methionine metabolism in [Coprobacillus] sp. CAG:826 (metagenomic species pangenome msp_1071)
Subsystem of Gut microbiome atlas model msp_1071, a genome-scale metabolic model of [Coprobacillus] sp. CAG:826 (metagenomic species pangenome msp_1071). It holds 16 reactions.
The model file names no subsystems; reactions are grouped by the subsystem or pathway that their identifiers have in BiGG, VMH, KEGG or MetaCyc, so a group may be only a fragment of its pathway.

1. S-Adenosyl-L-homocysteine homocysteinylribohydrolase (rxn00143), EC 3.2.2.9
   H2O + S-Adenosyl-homocysteine ⇌ Adenine + S-Ribosylhomocysteine  (cytosol)

2. serine O-acetyltransferase (rxn00423), EC 2.3.1.30
   Acetyl-CoA + L-Serine → CoA + O-Acetyl-L-serine  (cytosol)

3. O3-Acetyl-L-serine acetate-lyase (adding hydrogen sulfide) (rxn00649), EC 2.5.1.47, 2.5.1.65, 4.2.99.8
   H2S + O-Acetyl-L-serine → Acetate + H+ + L-Cysteine  (cytosol)

4. L-Cysteine L-homocysteine-lyase (deaminating) (rxn00566), EC 4.1.99.1, 4.4.1.1, 4.4.1.8
   H2O + L-Cysteine → NH3 + Pyruvate + H2S  (cytosol)

5. L-Cystine Lysteine-lyase (deaminating) (rxn01735), EC 4.4.1.1, 4.4.1.8
   H2O + L-Cystine ⇌ NH3 + Pyruvate + Thiocysteine  (cytosol)

6. L-Cysteine:oxygen oxidoreductase (rxn00645), EC 1.13.11.20
   O2 + L-Cysteine → H+ + 3-Sulfinoalanine  (cytosol)

7. L-Serine hydro-lyase (deaminating) (rxn00426), EC 4.3.1.17
   L-Serine ⇌ H2O + Dehydroalanine  (cytosol)

8. 5-Methyltetrahydrofolate:L-homocysteine S-methyltransferase (rxn00693), EC 2.1.1.13, 2.1.1.14
   5-Methyltetrahydrofolate + Homocysteine → L-Methionine + Tetrahydrofolate  (cytosol)

9. ATP:L-methione S-adenosyltransferase (rxn00126), EC 2.5.1.6
   H2O + ATP + L-Methionine ⇌ Phosphate + PPi + S-Adenosyl-L-methionine  (cytosol)

10. S-Adenosyl-L-methionine carboxy-lyase (rxn00127), EC 4.1.1.50
   S-Adenosyl-L-methionine + H+ → CO2 + S-Adenosylmethioninamine  (cytosol)

11. S-Adenosylmethioninamine:putrescine 3-aminopropyltransferase (rxn01406), EC 2.5.1.16
   Putrescine + S-Adenosylmethioninamine → H+ + 5-Methylthioadenosine + Spermidine  (cytosol)

12. S-Adenosylmethioninamine:putrescine 3-aminopropyltransferase (rxn02061), EC 2.5.1.16, 2.5.1.22
   Spermidine + S-Adenosylmethioninamine → H+ + 5-Methylthioadenosine + Spermine  (cytosol)

13. Acetyl-CoA:L-homoserine O-acetyltransferase (rxn01303), EC 2.3.1.31
   Acetyl-CoA + L-Homoserine → CoA + O-Acetyl-L-homoserine  (cytosol)

14. Succinyl-CoA:L-homoserine O-succinyltransferase (rxn01304), EC 2.3.1.46
   Succinyl-CoA + L-Homoserine → CoA + O-Succinyl-L-homoserine  (cytosol)

15. L-methionine:oxidized-thioredoxin S-oxidoreductase (rxn06077), EC 1.8.4.13, 1.8.4.14
   L-Methionine S-oxide + trdrd → H2O + L-Methionine + trdox  (cytosol)

16. L-cysteate bisulfite-lyase (deaminating) (rxn07450), EC 4.4.1.25
   H2O + L-Cysteate → NH3 + Pyruvate + Sulfite  (cytosol)